Path2Models BMID000000141288: Porphyrin and chlorophyll metabolism
Organism: Eubacterium eligens (strain ATCC 27750 / VPI C15-48)
49 reactions and 42 genes.
The model assigns no subsystems; reactions are grouped by the KEGG pathway of their KEGG reaction, so a group may be only a fragment of its pathway. Arrows are two-way because the pipeline did not curate directions.

1. Bilirubin beta-diglucuronide glucuronosohydrolase (MNXR59751_i), EC 1.-.-.-, 3.2.1.31
   bis(beta-glucosyluronate)bilirubin + 2 H2O + 3 AH2 <-> 2 D-glucopyranuronate + 3 an oxidized electron acceptor + D-Urobilinogen  (intracellular)
   Genes: uidA [EUBELI_20590]
   KEGG R04979

2. porphobilinogen:(4-[2-carboxyethyl]-3-[carboxymethyl]pyrrol-2-yl)methyltransferase (hydrolysing) (MNXR2980_i), EC 2.5.1.61, 4.2.1.24, 4.3.1.8
   H2O + 4 porphobilinogen(1-) <-> 4 NH4(+) + preuroporphyrinogen(8-)  (intracellular)
   Genes: hemC [EUBELI_00748]
   KEGG R00084

3. Hydroxymethylbilane hydro-lyase(cyclizing) (MNXR5287_i), EC 4.2.1.75
   H2O + uroporphyrinogen III(8-) <-> preuroporphyrinogen(8-)  (intracellular)
   Genes: EUBELI_RS03590 [EUBELI_00749]
   KEGG R03165

4. 5-aminolevulinate hydro-lyase (adding 5-aminolevulinate and cyclizing; porphobilinogen-forming) (MNXR4380_i), EC 4.2.1.24
   H(+) + 2 H2O + porphobilinogen(1-) <-> 2 5-aminolevulinate  (intracellular)
   Genes: hemB [EUBELI_00745] or MetaCyc_GH1N_745_MONOMER
   KEGG R00036

5. (S)-4-Amino-5-oxopentanoate 4,5-aminomutase (MNXR2422_i), EC 5.4.3.8
   5-aminolevulinate <-> (S)-4-amino-5-oxopentanoic acid zwitterion  (intracellular)
   Genes: hemL [EUBELI_00746] or MetaCyc_GH1N_746_MONOMER
   KEGG R02272

6. L-glutamate-semialdehyde: NADP+ oxidoreductase(L-glutamyl-tRNA(Glu)-forming) (MNXR48203_i), EC 1.2.1.70
   H(+) + NADPH + L-glutamyl-tRNA(Glu) <-> (S)-4-amino-5-oxopentanoic acid zwitterion + NADP(+) + tRNA(Glu)  (intracellular)
   Genes: hemA [EUBELI_00747] or MetaCyc_GH1N_747_MONOMER
   KEGG R04109

7. R05812 (MNXR55165_i), EC 1.3.1.54
   H(+) + cobalt-precorrin-6A + NADPH <-> NADP(+) + cobalt-dihydro-precorrin 6  (intracellular)
   Genes: cobK [EUBELI_20182]
   KEGG R05812

8. precorrin-6Y:NADP+ oxidoreductase (MNXR32809_i), EC 1.3.1.54
   H(+) + H(+) + precorrin-6A + NADPH <-> NADP(+) + precorrin-6B  (intracellular)
   Genes: cobK [EUBELI_20182]
   KEGG R05150

9. magnesium-protoporphyrin-IX 13-monomethyl ester,NADPH:oxygen oxidoreductase (hydroxylating) (MNXR51738_i), EC 1.14.13.81
   H2O + NADP(+) + 131-hydroxy-magnesium-protoporphyrin IX 13-monomethyl ester <-> H(+) + dioxygen + NADPH + magnesium-protoporphyrin IX 13-monomethyl ester  (intracellular)
   KEGG R06265

10. S-adenosyl-L-methionine:magnesium-protoporphyrin-IX O-methyltransferase (MNXR51131_i), EC 2.1.1.11
   S-adenosyl-L-homocysteine + magnesium-protoporphyrin IX 13-monomethyl ester <-> S-adenosyl-L-methionine + Mg-protoporphyrin  (intracellular)
   KEGG R04237

11. coproporphyrinogen-III:S-adenosyl-L-methionine oxidoreductase(decarboxylating) (MNXR1273_i), EC 1.3.99.22
   2 CO(2) + 2 5'-deoxyadenosine + protoporphyrinogen(2-) + 2 L-methionine zwitterion <-> 2 S-adenosyl-L-methionine + coproporphyrinogen III(4-)  (intracellular)
   Genes: hemW [EUBELI_00738] or hemZ [EUBELI_20486] or MetaCyc_GH1N_2553_MONOMER or MetaCyc_GH1N_738_MONOMER
   KEGG R06895

12. S-adenosyl-L-methionine:uroporphyrin-III C-methyltransferase (MNXR32574_i), EC 2.1.1.107
   H(+) + 2 S-adenosyl-L-homocysteine + dihydrosirohydrochlorin <-> 2 S-adenosyl-L-methionine + uroporphyrinogen III(8-)  (intracellular)
   Genes: cobA [EUBELI_00453]
   KEGG R03194

13. R05809 (MNXR30917_i), EC 2.1.1.131
   S-adenosyl-L-homocysteine + cobalt-precorrin 4 <-> S-adenosyl-L-methionine + cobalt-precorrin 3  (intracellular)
   Genes: cobJ [EUBELI_20183]
   KEGG R05809

14. cobalt-precorrin-4 methyltransferase (MNXR30918_i), EC 2.1.1.133
   H(+) + S-adenosyl-L-homocysteine + cobalt-precorrin 5 <-> S-adenosyl-L-methionine + cobalt-precorrin 4  (intracellular)
   Genes: cobM [EUBELI_20185]
   KEGG R05810

15. S-adenosyl-L-methionine:precorrin-3B C17-methyltransferase (MNXR4114_i), EC 2.1.1.131
   2 H(+) + precorrin-4(8-) + S-adenosyl-L-homocysteine <-> precorrin-3B(7-) + S-adenosyl-L-methionine  (intracellular)
   Genes: cobJ [EUBELI_20183]
   KEGG R05180

16. S-adenosyl-L-methionine:precorrin-4 C11 methyltransferase (MNXR4113_i), EC 2.1.1.133
   H(+) + precorrin-5(8-) + S-adenosyl-L-homocysteine <-> precorrin-4(8-) + S-adenosyl-L-methionine  (intracellular)
   Genes: cobM [EUBELI_20185] or MetaCyc_GH1N_2253_MONOMER
   KEGG R05181

17. S-Adenosyl-L-methionine:1-precorrin-6Y C5,15-methyltransferase (C-12-decarboxylating) (MNXR32100_i), EC 2.1.1.132
   2 H(+) + CO(2) + precorrin-8X(7-) + 2 S-adenosyl-L-homocysteine <-> 2 S-adenosyl-L-methionine + precorrin-6B  (intracellular)
   Genes: EUBELI_RS11205 [EUBELI_20181] or MetaCyc_GH1N_2249_MONOMER
   KEGG R05149

18. S-adenosyl-L-methionine:cobalt-precorrin-5B (C1)-methyltransferase (MNXR60511_i), EC 2.1.1.195
   2 H(+) + S-adenosyl-L-homocysteine + cobalt-precorrin-6A <-> S-adenosyl-L-methionine + Cobalt-precorrin 5B  (intracellular)
   Genes: cbiD [EUBELI_20186]
   KEGG R07773

19. cobalt-precorrin 5A acylhydrolase (MNXR60510_i), EC 3.7.1.12
   H(+) + acetaldehyde + Cobalt-precorrin 5B <-> 2 H(+) + H2O + cobalt-precorrin 5  (intracellular)
   Genes: EUBELI_RS11220 [EUBELI_20184]
   KEGG R07772

20. Uroporphyrinogen-III carboxy-lyase (MNXR5288_i), EC 4.1.1.37
   4 H(+) + uroporphyrinogen III(8-) <-> 4 CO(2) + coproporphyrinogen III(4-)  (intracellular)
   KEGG R03197

21. Coproporphyrinogen:oxygen oxidoreductase(decarboxylating) (MNXR1272_i), EC 1.3.3.3
   2 H(+) + dioxygen + coproporphyrinogen III(4-) <-> 2 CO(2) + 2 H2O + protoporphyrinogen(2-)  (intracellular)
   Genes: hemW [EUBELI_00738] or hemZ [EUBELI_20486] or MetaCyc_GH1N_2553_MONOMER
   KEGG R03220

22. L-threonine-O-3-phosphate carboxy-lyase (MNXR5061_i), EC 4.1.1.81
   H(+) + O-phosphonato-L-threonine(2-) <-> CO(2) + (R)-1-ammoniopropan-2-yl phosphate(1-)  (intracellular)
   Genes: MetaCyc_GH1N_111_MONOMER
   KEGG R06530

23. adenosylcobyric acid:(R)-1-aminopropan-2-yl phosphate ligase (MNXR469_i), EC 6.3.1.10
   H(+) + ADP + adenosylcobinamide phosphate(1-) + phosphate <-> (R)-1-ammoniopropan-2-yl phosphate(1-) + ATP + adenosylcobyrate  (intracellular)
   Genes: cbiB [EUBELI_20175] or MetaCyc_GH1N_2243_MONOMER
   KEGG R06529

24. R05225 (MNXR36170_i), EC 6.3.5.10
   4 H(+) + 4 ADP + adenosylcobyrate + 4 L-glutamate + 4 phosphate <-> adenosylcob(III)yrinate a,c-diamide + 4 H2O + 4 ATP + 4 L-glutamine zwitterion  (intracellular)
   Genes: EUBELI_RS11165 [EUBELI_20173] or MetaCyc_GH1N_2241_MONOMER
   KEGG R05225

25. R05224 (MNXR36169_i), EC 6.3.5.9
   2 H2O + 2 ATP + 2 L-glutamine zwitterion + hydrogenobyrinate <-> 2 H(+) + 2 ADP + 2 L-glutamate + 2 phosphate + hydrogenobyrinate a,c-diamide  (intracellular)
   Genes: EUBELI_RS13775 [EUBELI_20180] or MetaCyc_GH1N_2248_MONOMER
   KEGG R05224

26. L-glutamate:tRNA(Glu) ligase (AMP-forming) (MNXR48752_i), EC 6.1.1.17, 6.1.1.24
   ATP + L-glutamate + tRNA(Glu) <-> diphosphate(3-) + AMP + L-glutamyl-tRNA(Glu)  (intracellular)
   Genes: gltX [EUBELI_20357] or MetaCyc_GH1N_2424_MONOMER
   KEGG R05578

27. R05222 (MNXR356_i), EC 2.7.7.62
   H(+) + GTP + adenosylcobinamide phosphate(1-) <-> diphosphate(3-) + adenosylcobinamide-GDP  (intracellular)
   Genes: EUBELI_RS11195 [EUBELI_20179] or MetaCyc_GH1N_2247_MONOMER
   KEGG R05222

28. R05223 (MNXR496_i), EC 2.7.8.26
   H(+) + GMP(3-) + adenosylcobalamin <-> adenosylcobinamide-GDP + alpha-ribazole  (intracellular)
   Genes: EUBELI_RS11190 [EUBELI_20178] or MetaCyc_GH1N_2246_MONOMER
   KEGG R05223

29. R04594 (MNXR4671_i), EC 3.1.3.73
   alpha-ribazole + phosphate <-> alpha-ribazole 5'-phosphate(2-) + H2O  (intracellular)
   Genes: EUBELI_RS11180 [EUBELI_20176] or MetaCyc_GH1N_2244_MONOMER
   KEGG R04594

30. Nicotinate-nucleotide:dimethylbenzimidazole phospho-D-ribosyltransferase (MNXR3837_i), EC 2.4.2.21
   H(+) + alpha-ribazole 5'-phosphate(2-) + nicotinate <-> 5,6-dimethylbenzimidazole + nicotinate beta-D-ribonucleotide  (intracellular)
   Genes: MetaCyc_GH1N_2248_MONOMER
   KEGG R04148

31. cobyrinate:L-glutamine amido-ligase (ADP-forming) (MNXR36227_i), EC 6.3.5.11
   2 H(+) + 2 ADP + 2 L-glutamate + 2 phosphate + cob(II)yrinic acid a,c diamide(4-) <-> cob(II)yrinate(6-) + 2 H2O + 2 ATP + 2 L-glutamine zwitterion  (intracellular)
   Genes: EUBELI_RS13775 [EUBELI_20180]
   KEGG R05815

32. R05814 (MNXR55166_i), EC 5.4.1.2
   cob(II)yrinate(6-) <-> cobalt-precorrin-8X  (intracellular)
   Genes: EUBELI_RS11235 [EUBELI_20187]
   KEGG R05814

33. hydrogenobyrinic-acid-a,c-diamide:cobalt cobalt-ligase (ADP-forming) (MNXR55153_i), EC 6.6.1.2
   H2O + ATP + Co(2+) + hydrogenobyrinate a,c-diamide <-> 3 H(+) + ADP + phosphate + cob(II)yrinic acid a,c diamide(4-)  (intracellular)
   KEGG R05227

34. adenosylcobyric acid:(R)-1-aminopropan-2-ol ligase (ADP-forming) (MNXR468_i), EC 6.3.1.10
   H(+) + adenosylcobinamide + ADP + phosphate <-> (2R)-2-hydroxypropylammonium + ATP + adenosylcobyrate  (intracellular)
   Genes: cbiB [EUBELI_20175]
   KEGG R07302

35. adenosylcobinamide amidohydrolase (MNXR494_i), EC 3.5.1.90
   H2O + adenosylcobinamide <-> (2R)-2-hydroxypropylammonium + adenosylcobyrate  (intracellular)
   Genes: cbiB [EUBELI_20175]
   KEGG R05226

36. protoporphyrinogen-IX:oxygen oxidoreductase (MNXR56673_i), EC 1.3.3.4
   3 hydrogen peroxide + Protoporphyrin <-> protoporphyrinogen(2-) + 3 dioxygen  (intracellular)
   KEGG R03222

37. magnesium-protoporphyrin-IX 13-monomethyl ester,NADPH:oxygen oxidoreductase (hydroxylating) (MNXR37660_i), EC 1.14.13.81
   2 H2O + NADP(+) + 131-oxo-magnesium-protoporphyrin IX 13-monomethyl ester <-> H(+) + dioxygen + NADPH + 131-hydroxy-magnesium-protoporphyrin IX 13-monomethyl ester  (intracellular)
   KEGG R06266

38. magnesium-protoporphyrin-IX 13-monomethyl ester,NADPH:oxygen oxidoreductase (hydroxylating) (MNXR37661_i), EC 1.14.13.81
   2 H2O + NADP(+) + divinyl protochlorophyllide a <-> H(+) + dioxygen + NADPH + 131-oxo-magnesium-protoporphyrin IX 13-monomethyl ester  (intracellular)
   KEGG R06267

39. Magnesium-protoporphyrin IX chelatase (MNXR55730_i), EC 6.6.1.1
   H2O + ATP + Mg(2+) + Protoporphyrin <-> 3 H(+) + ADP + phosphate + Mg-protoporphyrin  (intracellular)
   Genes: MetaCyc_GH1N_801_MONOMER
   KEGG R03877

40. Chlorophyllide-a:NADP+ 7,8-oxidoreductase (MNXR38018_i), EC 1.3.1.33
   H(+) + NADPH + monovinyl protochlorophyllide a <-> NADP(+) + chlorophyllide a  (intracellular)
   KEGG R03845

41. ATP-dependent ferredoxin:protochlorophyllide-a 7,8-oxidoreductase (MNXR60060_i), EC 1.3.7.7
   reduced ferredoxin + 2 ATP + chlorophyllide a <-> oxidized ferredoxin + 2 ADP + 2 phosphate + monovinyl protochlorophyllide a  (intracellular)
   KEGG R06282

42. chlorophyllide-a:NADP+ oxidoreductase (MNXR38021_i), EC 1.3.1.33, 1.3.1.75
   H(+) + NADPH + divinyl protochlorophyllide a <-> NADP(+) + monovinyl protochlorophyllide a  (intracellular)
   KEGG R06896

43. S-Adenosyl-L-methionine:uroporphyrin-III C-methyltransferase (MNXR55914_i), EC 4.99.1.4
   H(+) + 2 H(+) + siroheme <-> Fe(2+) + sirohydrochlorin  (intracellular)
   Genes: cobA [EUBELI_00453]
   KEGG R02864

44. protoheme ferro-lyase (protoporphyrin-forming) (MNXR55401_i), EC 4.99.1.1
   2 H(+) + heme b <-> Fe(2+) + Protoporphyrin  (intracellular)
   KEGG R00310

45. S-Adenosyl-L-methionine:uroporphyrin-III C-methyltransferase (MNXR32398_i), EC 1.3.1.76, 2.1.1.107
   H(+) + NADH(2-) + sirohydrochlorin <-> NAD(+) + dihydrosirohydrochlorin  (intracellular)
   Genes: cobA [EUBELI_00453]
   KEGG R03947

46. sirohydrochlorin cobalt-lyase (MNXR59917_i), EC 4.99.1.3
   H(+) + cobalt-sirohydrochlorin <-> Co(2+) + sirohydrochlorin  (intracellular)
   Genes: EUBELI_RS11255 [EUBELI_20192] or MetaCyc_GH1N_2259_MONOMER
   KEGG R05807

47. Precorrin 8X 11,12-methylmutase (MNXR32101_i), EC 5.4.1.2
   H(+) + precorrin-8X(7-) <-> hydrogenobyrinate  (intracellular)
   Genes: EUBELI_RS11235 [EUBELI_20187] or MetaCyc_GH1N_2255_MONOMER
   KEGG R05177

48. R05221 (MNXR495_i), EC 2.7.1.156
   H(+) + ADP + adenosylcobinamide phosphate(1-) <-> ATP + adenosylcobinamide  (intracellular)
   Genes: EUBELI_RS11195 [EUBELI_20179] or MetaCyc_GH1N_2247_MONOMER
   KEGG R05221

49. R06558 (MNXR60183_i), EC 2.7.1.156
   H(+) + GTP + adenosylcobinamide <-> H(+) + GDP(2-) + adenosylcobinamide phosphate(1-)  (intracellular)
   Genes: EUBELI_RS11195 [EUBELI_20179]
   KEGG R06558

Genes: hemW, hemZ, MetaCyc_GH1N_2553_MONOMER, MetaCyc_GH1N_738_MONOMER, uidA, EUBELI_RS03590, cobA, hemC, hemB, MetaCyc_GH1N_745_MONOMER, hemL, MetaCyc_GH1N_746_MONOMER, hemA, MetaCyc_GH1N_747_MONOMER, gltX, MetaCyc_GH1N_2424_MONOMER, EUBELI_RS11255, MetaCyc_GH1N_2259_MONOMER, cobJ, cobM, cobK, MetaCyc_GH1N_2253_MONOMER, EUBELI_RS11235, MetaCyc_GH1N_2255_MONOMER, EUBELI_RS13775, MetaCyc_GH1N_2248_MONOMER, EUBELI_RS11165, MetaCyc_GH1N_2241_MONOMER, EUBELI_RS11195, MetaCyc_GH1N_2247_MONOMER, EUBELI_RS11190, MetaCyc_GH1N_2246_MONOMER, EUBELI_RS11180, MetaCyc_GH1N_2244_MONOMER, cbiB, MetaCyc_GH1N_2243_MONOMER, EUBELI_RS11205, MetaCyc_GH1N_2249_MONOMER, EUBELI_RS11220, cbiD, MetaCyc_GH1N_801_MONOMER, MetaCyc_GH1N_111_MONOMER